Heme synthesis in Salmonella enterica subsp enterica serovar Typhi str ST0208
Subsystem of AGORA2 Salmonella enterica subsp enterica serovar Typhi str ST0208, a genome-scale metabolic model of Salmonella enterica subsp enterica serovar Typhi str ST0208, version 2.01. It holds 9 reactions and 11 genes.

reaction | equation | compartment | EC | gene rule | PMID
FCLTc: Ferrochelatase, Cytosol | Fe2+ + Protoporphyrin => 2 proton + Protoheme | cytosol | - | Y3W_RS0120195 | -
HEMEOS: Heme O synthase | Farnesyl diphosphate + Water + Protoheme => Heme O + Diphosphate | cytosol | 2.5.1.- | Y3W_RS0117950 | -
G1SAT: glutamate-1-semialdehyde aminotransferase | L-Glutamate 1-semialdehyde <=> 5-Amino-4-oxopentanoate | cytosol | 5.4.3.8 | Y3W_RS0113135 | -
PPBNGS: Porphobilinogen Synthase | 2 5-Amino-4-oxopentanoate => 2 Water + proton + Porphobilinogen | cytosol | 4.2.1.24 | Y3W_RS0103010 | -
HMBS: Hydroxymethylbilane Synthase | Water + 4 Porphobilinogen => Hydroxymethylbilane + 4 Ammonium | cytosol | 2.5.1.61, 4.3.1.8 | Y3W_RS0106660 | -
UPP3S: Uroporphyrinogen-Iii Synthase | Hydroxymethylbilane => Water + Uroporphyrinogen III | cytosol | 4.2.1.75 | (WP_000025500.1 or Y3W_RS0106655) or (WP_001272711.1 or Y3W_RS0103020) | -
UPPDC1: Uroporphyrinogen Decarboxylase (Uroporphyrinogen Iii) | 4 proton + Uroporphyrinogen III => 4 Carbon dioxide + Coproporphyrinogen III | cytosol | 4.1.1.37 | Y3W_RS0113335 | -
CPPPGO: Coproporphyrinogen Oxidase (O2 Required) | Coproporphyrinogen III + 2 proton + O2 => 2 Carbon dioxide + 2 Water + Protoporphyrinogen IX | cytosol | 1.3.3.3 | Y3W_RS0121615 | -
UPPDC2b: uroporphyrinogen decarboxylase (uroporphyrinogen I) | UroporphyrinogenI + 4 proton => 4 Carbon dioxide + Coproporphyrinogen I | cytosol | 4.1.1.37 | Y3W_RS0113335 | -

Genes: Y3W_RS0121615, Y3W_RS0120195, Y3W_RS0113135, Y3W_RS0117950, Y3W_RS0106660, Y3W_RS0103010, WP_000025500.1, Y3W_RS0106655, WP_001272711.1, Y3W_RS0103020, Y3W_RS0113335